Cofactor and Prosthetic Group Biosynthesis,  Pyrroloquinoline quinone biosynthesis in Pseudomonas putida KT2440
Subsystem of m9-EX_glc_e7.44-osmotic_stress_7minContext_Model (extrevaro/e-merlin), a genome-scale metabolic model of Pseudomonas putida KT2440. It holds 6 reactions and 4 genes.
The model file names no subsystems; reactions are grouped by the subsystem or pathway that their identifiers have in BiGG, VMH, KEGG or MetaCyc, so a group may be only a fragment of its pathway.

reaction | equation | compartment | EC | gene rule | PMID
PQQAC: Peptide pqqA ligase  glutamate tyrosine ligase | Peptide pqqA from Pseudomonas putida MWTKPAYTDLRIGFEVTMYFANR -> 2 H+ + Peptide pqqA from pseudomonas cycled | cytosol | - | PP_0376 and PP_0380 | -
PQQFEP: PqqF endopeptidase | 4 H2O + Peptide pqqA from pseudomonas cycled -> 2 amino 4 5 2 amino 2 carboxylatoethyl 2 hydroxyphenylpentanedioate + Tripeptide derivated from pqq biosynthesis | cytosol | - | PP_0381 | -
3PQQS: Pyrroloquinolone quinone biosynthesis  3pqq | 2 amino 4 5 2 amino 2 carboxylatoethyl 2 hydroxyphenylpentanedioate <-> 2 amino 4 3 2 amino 2 carboxylatoethyl 6 oxocyclohexa 1 4 dien 1 ylpentanedioate | cytosol | - | - | -
2PQQS: Pyrroloquinoline quinone biosynthesis  2pqq | 2 amino 4 3 2 amino 2 carboxylatoethyl 6 oxocyclohexa 1 4 dien 1 ylpentanedioate <-> 6 2 amino 2 carboxylatoethyl 1 2 3 4 tetrahydroquinoline 2 4 dicarboxylate + H2O | cytosol | - | - | -
1PQQS: Pyrroloquinoline quinone biosynthesis  1pqq | 6 2 amino 2 carboxylatoethyl 1 2 3 4 tetrahydroquinoline 2 4 dicarboxylate + O2 <-> 6 2 amino 2 carboxylatoethyl 7 hydroxy 8 oxo 1 2 3 4 7 8 hexahydroquinoline 2 4 dicarboxylate | cytosol | - | - | -
PQQH2S: Pyrroloquinoline quinone synthase | 6 2 amino 2 carboxylatoethyl 7 hydroxy 8 oxo 1 2 3 4 7 8 hexahydroquinoline 2 4 dicarboxylate + 3 O2 <-> 2 Hydrogen peroxide + 2 H2O + Reduced pyrroloquinoline-quinone | cytosol | - | PP_0378 | -